One subsystem of AGORA2 Erysipelotrichaceae bacterium 21 3, a genome-scale metabolic model of Erysipelotrichaceae bacterium 21 3, version 2.01: 10 reactions and 11 genes.

1. 5aizc decarboxylase, EC 4.1.1.21
   5-amino-1-(5-phospho-D-ribosyl)imidazole-4-carboxylate + proton -> 5-amino-1-(5-phospho-D-ribosyl)imidazole + Carbon dioxide  (cytosol)
   Genes: (unknown gene and HMPREF0982_RS11410) or HMPREF0982_RS11410
   MetaNetX MNXR81638

2. adenosine hydrolase, EC 3.2.2.8
   Adenosine + Water -> Adenine + D-ribose  (cytosol)
   Genes: HMPREF0982_RS16490
   MetaNetX MNXR68287

3. Purine-Nucleoside Phosphorylase (Deoxyadenosine), EC 2.4.2.1
   2-deoxyadenosine + hydrogenphosphate <-> 2-Deoxy-D-ribose 1-phosphate + Adenine  (cytosol)
   Genes: HMPREF0982_RS19595 or HMPREF0982_RS17865 or HMPREF0982_RS05940 or HMPREF0982_RS16665
   Rhea 27745; KEGG R02557; MetaNetX MNXR103344

4. Purine-Nucleoside Phosphorylase (Deoxyguanosine), EC 2.4.2.1, 2.4.2.4
   Deoxyguanosine + hydrogenphosphate <-> 2-Deoxy-D-ribose 1-phosphate + Guanine  (cytosol)
   Genes: HMPREF0982_RS17865 or HMPREF0982_RS19595 or HMPREF0982_RS05940 or HMPREF0982_RS16665
   Rhea 27741; KEGG R01969; MetaNetX MNXR103346

5. Purine-Nucleoside Phosphorylase (Deoxyinosine), EC 2.4.2.1, 2.4.2.4
   Deoxyinosine + hydrogenphosphate <-> 2-Deoxy-D-ribose 1-phosphate + Hypoxanthine  (cytosol)
   Genes: HMPREF0982_RS16665 or HMPREF0982_RS19595 or HMPREF0982_RS17865 or HMPREF0982_RS05940
   Rhea 27753; KEGG R02748; MetaNetX MNXR103348

6. Purine-Nucleoside Phosphorylase (Inosine), EC 2.4.2.1, 2.4.2.15
   Inosine + hydrogenphosphate <-> Hypoxanthine + alpha-D-Ribose 1-phosphate  (cytosol)
   Genes: HMPREF0982_RS05940 or HMPREF0982_RS19595 or HMPREF0982_RS17865 or HMPREF0982_RS16665
   Rhea 27649; KEGG R01863; MetaNetX MNXR103347

7. Purine-Nucleoside Phosphorylase (Guanosine), EC 2.4.2.1, 2.4.2.15
   Guanosine + hydrogenphosphate <-> Guanine + alpha-D-Ribose 1-phosphate  (cytosol)
   Genes: HMPREF0982_RS16665 or HMPREF0982_RS05940 or HMPREF0982_RS17865 or HMPREF0982_RS19595
   Rhea 13236; KEGG R02147; MetaNetX MNXR103345

8. 5-Nucleotidase (IMP), EC 3.1.3.5, 3.1.3.99
   Water + IMP -> Inosine + hydrogenphosphate  (cytosol)
   Genes: HMPREF0982_RS00410
   Rhea 27721; KEGG R01126; MetaNetX MNXR102030

9. Xanthine phosphoribosyltransferase, reversible, EC 2.4.2.22, 2.4.2.8
   Diphosphate + Xanthosine 5-phosphate <-> 5-Phospho-alpha-D-ribose 1-diphosphate + Xanthine  (cytosol)
   Genes: HMPREF0982_RS09750 or HMPREF0982_RS20025
   MetaNetX MNXR70076

10. Xanthine:NAD+ Oxidoreductase, EC 1.17.1.4
   Water + Nicotinamide adenine dinucleotide + Xanthine -> proton + Nicotinamide adenine dinucleotide - reduced + Urate  (cytosol)
   Genes: HMPREF0982_RS13280 and HMPREF0982_RS13275 and unknown gene
   MetaNetX MNXR5348

Genes: HMPREF0982_RS11410, HMPREF0982_RS16490, HMPREF0982_RS00410, HMPREF0982_RS19595, HMPREF0982_RS17865, HMPREF0982_RS05940, HMPREF0982_RS16665, HMPREF0982_RS09750, HMPREF0982_RS20025, HMPREF0982_RS13280, HMPREF0982_RS13275

Subsystem: Purine catabolism